One subsystem of Path2Models BMID000000140603, a genome-scale metabolic model of Synechococcus sp. (strain WH7803): 67 reactions and 48 genes.
The model assigns no subsystems; reactions are grouped by the KEGG pathway of their KEGG reaction, so a group may be only a fragment of its pathway. Arrows are two-way because the pipeline did not curate directions.

- pyruvate + ATP <=> H(+) + ADP + phosphoenolpyruvate in the intracellular. ATP:pyruvate 2-O-phosphotransferase (EC 2.7.1.40), encoded by SynWH7803_1218 or SynWH7803_2388. KEGG R00200.
- H(+) + pyruvate + GTP <=> H(+) + GDP(2-) + phosphoenolpyruvate in the intracellular. GTP:pyruvate 2-O-phosphotransferase (EC 2.7.1.40), encoded by SynWH7803_1218 or SynWH7803_2388. KEGG R00430.
- thioredoxin + GDP(2-) <=> thioredoxin disulfide + H2O + dGDP in the intracellular. 2'-Deoxyguanosine 5'-diphosphate:oxidized-thioredoxin 2'-oxidoreductase (EC 1.17.4.1), encoded by SynWH7803_1496. KEGG R02019.
- dGDP + ADP <=> ATP + dGMP(2-) in the intracellular. ATP:dGMP phosphotransferase (EC 2.7.4.12, 2.7.4.8), encoded by SynWH7803_1846. KEGG R02090.
- H2O + dGMP(2-) <=> 2'-deoxyguanosine + phosphate in the intracellular. 2'-Deoxyguanosine 5'-monophosphate phosphohydrolase (EC 3.1.3.2, 3.1.3.31, 3.1.3.5, 3.1.3.6, 3.6.1.11), encoded by SynWH7803_1713. KEGG R01968.
- H(+) + dGMP(2-) + ADP <=> ATP + 2'-deoxyguanosine in the intracellular. ATP:deoxyguanosine 5'-phosphotransferase (EC 2.7.1.113, 2.7.1.74), encoded by SynWH7803_1713. KEGG R01967.
- H2O + dGTP(3-) <=> H(+) + diphosphate(3-) + dGMP(2-) in the intracellular. 2'-Deoxyguanosine 5'-triphosphate diphosphohydrolase (EC 3.5.4.25, 3.6.1.-, 3.6.1.19, 3.6.1.23, 3.6.1.55, 3.6.1.56), encoded by SynWH7803_0277 or SynWH7803_2449. KEGG R01855.
- H2O + L-glutamine zwitterion + 5-phosphoribosyl diphosphate <=> diphosphate(3-) + 5-phosphonato-D-ribosylaminium(1-) + L-glutamate in the intracellular. 5-phosphoribosylamine:diphosphate phospho-alpha-D-ribosyltransferase (glutamate-amidating) (EC 2.4.2.14), encoded by SynWH7803_0004. KEGG R01072.
- H2O + 5'-xanthylate(2-) + ATP + L-glutamine zwitterion <=> 2 H(+) + diphosphate(3-) + GMP(3-) + AMP + L-glutamate in the intracellular. Xanthosine-5'-phosphate:L-glutamine amido-ligase (AMP-forming) (EC 6.3.4.1, 6.3.5.2), encoded by SynWH7803_0048. KEGG R01231.
- H2O + ATP + L-glutamine zwitterion + N(2)-formyl-N(1)-(5-phospho-D-ribosyl)glycinamide(2-) <=> H(+) + 2-(Formamido)-N1-(5-prime-phosphoribosyl)acetamidine + ADP + L-glutamate + phosphate in the intracellular. 5'-Phosphoribosylformylglycinamide:L-glutamine amido-ligase (ADP-forming) (EC 6.3.5.3), encoded by SynWH7803_0003 or SynWH7803_1141 or SynWH7803_1142. KEGG R04463.
- H(+) + ATP + 2-(Formamido)-N1-(5-prime-phosphoribosyl)acetamidine <=> H(+) + 5-amino-1-(5-phosphonato-D-ribosyl)imidazol-3-ium + ADP + phosphate in the intracellular. 2-(Formamido)-N1-(5-phosphoribosyl)acetamidine cyclo-ligase (ADP-forming) (EC 6.3.3.1), encoded by SynWH7803_0472. KEGG R04208.
- 2 H(+) + 5-carboxylatoamino-1-(5-O-phosphonato-D-ribosyl)imidazole(3-) + ADP + phosphate <=> ATP + 5-amino-1-(5-phosphonato-D-ribosyl)imidazol-3-ium + bicarbonate in the intracellular. 5-amino-1-(5-phospho-D-ribosyl)imidazole:carbon-dioxide ligase (ADP-forming) (EC 6.3.4.18), encoded by SynWH7803_1206. KEGG R07404.
- 2 H(+) + diphosphate(3-) + GMP(3-) + AMP <=> NH4(+) + 5'-xanthylate(2-) + ATP in the intracellular. Xanthosine-5'-phosphate:ammonia ligase (AMP-forming) (EC 6.3.4.1, 6.3.5.2), encoded by SynWH7803_0048. KEGG R01230.
- H(+) + NADH(2-) + 5'-xanthylate(2-) <=> IMP(2-) + H2O + NAD(+) in the intracellular. IMP:NAD+ oxidoreductase (EC 1.1.1.205), encoded by SynWH7803_1591. KEGG R01130.
- H(+) + IMP(2-) + L-aspartate(1-) + GTP <=> 2 H(+) + GDP(2-) + N(6)-(1,2-dicarboxylatoethyl)-AMP(4-) + phosphate in the intracellular. IMP:L-aspartate ligase (GDP-forming) (EC 6.3.4.4), encoded by SynWH7803_0620. KEGG R01135.
- AMP + fumarate(2-) <=> N(6)-(1,2-dicarboxylatoethyl)-AMP(4-) in the intracellular. N6-(1,2-dicarboxyethyl)AMP AMP-lyase (fumarate-forming) (EC 4.3.2.2), encoded by SynWH7803_2038. KEGG R01083.
- H(+) + GMP(3-) + ATP <=> GDP(2-) + ADP in the intracellular. ATP:GMP phosphotransferase (EC 2.7.4.8), encoded by SynWH7803_1846. KEGG R00332.
- H(+) + guanosine 3',5'-bis(diphosphate) + H2O <=> diphosphate(3-) + GDP(2-) in the intracellular. guanosine-3',5'-bis(diphosphate) 3'-diphosphohydrolase (EC 3.1.7.2), encoded by SynWH7803_2342. KEGG R00336.
- A 3'-phosphopolynucleotide + phosphate <=> GDP(2-) + A 3'-phosphopolynucleotide in the intracellular. polyribonucleotide:phosphate guanylyltransferase (EC 2.7.7.8), encoded by SynWH7803_1908. KEGG R00439.
- A 3'-phosphopolynucleotide + phosphate <=> A 3'-phosphopolynucleotide + ADP in the intracellular. polyribonucleotide:phosphate adenylyltransferase (EC 2.7.7.8), encoded by SynWH7803_1908. KEGG R00437.
- ATP + A 3'-phosphopolynucleotide <=> diphosphate(3-) + A 3'-phosphopolynucleotide in the intracellular. ATP:polynucleotide adenylyltransferase (EC 2.7.7.19, 2.7.7.48, 2.7.7.6), encoded by SynWH7803_0411 or SynWH7803_1989 or SynWH7803_2060 or SynWH7803_2061 or SynWH7803_2062. KEGG R00435.
- A 3'-phosphopolynucleotide + GTP <=> diphosphate(3-) + A 3'-phosphopolynucleotide in the intracellular. GTP:RNA guanylyltransferase (DNA-directed) (EC 2.7.7.48, 2.7.7.6), encoded by SynWH7803_0411 or SynWH7803_1989 or SynWH7803_2060 or SynWH7803_2061 or SynWH7803_2062. KEGG R00441.
- ATP <=> diphosphate(3-) + 3',5'-cyclic AMP(1-) in the intracellular. ATP diphosphate-lyase (cyclizing; 3',5'-cyclic-AMP-forming) (EC 4.6.1.1), encoded by SynWH7803_2394. KEGG R00089.
- diphosphate(3-) + DNA <=> dATP + DNA in the intracellular. Deoxyadenosine 5'-triphosphate:DNA deoxynucleotidyltransferase (DNA-directed) (EC 2.7.7.7), encoded by SynWH7803_0001 or SynWH7803_0062 or SynWH7803_0082 or SynWH7803_1043 or SynWH7803_1067 or SynWH7803_1617 or SynWH7803_2243. KEGG R00375.
- ATP + dADP <=> dATP + ADP in the intracellular. ATP:dADP phosphotransferase (EC 2.7.4.6), encoded by SynWH7803_2388 or SynWH7803_1218. KEGG R01137.
- pyruvate + dATP <=> H(+) + dADP + phosphoenolpyruvate in the intracellular. dATP:pyruvate 2-O-phosphotransferase (EC 2.7.1.40), encoded by SynWH7803_1218 or SynWH7803_2388. KEGG R01138.
- thioredoxin + ADP <=> thioredoxin disulfide + H2O + dADP in the intracellular. 2'-Deoxyadenosine 5'-diphosphate:oxidized-thioredoxin 2'-oxidoreductase (EC 1.17.4.1), encoded by SynWH7803_1496. KEGG R02017.
- dADP + ADP <=> ATP + dAMP in the intracellular. ATP:dAMP phosphotransferase (EC 2.7.4.11, 2.7.4.3), encoded by SynWH7803_0415. KEGG R01547.
- H2O + dAMP <=> 2'-deoxyadenosine + phosphate in the intracellular. 2'-Deoxyadenosine 5'-monophosphate phosphohydrolase (EC 3.1.3.5), encoded by SynWH7803_1713. KEGG R02088.
- H(+) + dAMP + ADP <=> ATP + 2'-deoxyadenosine in the intracellular. ATP:deoxyadenosine 5'-phosphotransferase (EC 2.7.1.74, 2.7.1.76), encoded by SynWH7803_1713. KEGG R02089.
- pyruvate + dGTP(3-) <=> H(+) + dGDP + phosphoenolpyruvate in the intracellular. dGTP:pyruvate 2-O-phosphotransferase (EC 2.7.1.40), encoded by SynWH7803_1218 or SynWH7803_2388. KEGG R01858.
- H(+) + ATP + dGDP <=> dGTP(3-) + ADP in the intracellular. ATP:dGDP phosphotransferase (EC 2.7.4.6), encoded by SynWH7803_2388 or SynWH7803_1218. KEGG R01857.
- diphosphate(3-) + DNA <=> dGTP(3-) + DNA in the intracellular. Deoxyguanosine 5'-triphosphate:DNA deoxynucleotidyltransferase (DNA-directed) (EC 2.7.7.7), encoded by SynWH7803_0001 or SynWH7803_0062 or SynWH7803_0082 or SynWH7803_1043 or SynWH7803_1067 or SynWH7803_1617 or SynWH7803_2243. KEGG R00376.
- adenine + 5-phosphoribosyl diphosphate <=> diphosphate(3-) + AMP in the intracellular. AMP:diphosphate phospho-D-ribosyltransferase (EC 2.4.2.7, 2.4.2.8), encoded by SynWH7803_1444. KEGG R00190.
- H(+) + ATP + sulfate <=> diphosphate(3-) + adenosine 5'-phosphosulfate in the intracellular. ATP:sulfate adenylyltransferase (EC 2.7.7.4), encoded by SynWH7803_0354. KEGG R00529.
- P(1),P(4)-bis(5'-adenosyl) tetraphosphate(4-) + sulfate <=> adenosine 5'-phosphosulfate + ATP in the intracellular. APS:ATP adenylyltransferase (EC 2.7.7.53), encoded by SynWH7803_1283. KEGG R01618.
- H(+) + 3'-phosphoadenosine-5'-phosphosulfate + ADP <=> adenosine 5'-phosphosulfate + ATP in the intracellular. ATP:adenylylsulfate 3'-phosphotransferase (EC 2.7.1.25), encoded by SynWH7803_2302 or SynWH7803_1909. KEGG R00509.
- H2O + ITP(3-) <=> H(+) + diphosphate(3-) + IMP(2-) in the intracellular. Inosine 5'-triphosphate pyrophosphohydrolase (EC 3.6.1.-, 3.6.1.19, 3.6.1.8), encoded by SynWH7803_0277 or SynWH7803_2449. KEGG R00720.
- inosine + phosphate <=> IMP(2-) + H2O in the intracellular. Inosine 5'-monophosphate phosphohydrolase (EC 3.1.3.1, 3.1.3.31, 3.1.3.5), encoded by SynWH7803_1713. KEGG R01126.
- IMP(2-) + H2O <=> 5-formamido-1-(5-phospho-D-ribosyl)imidazole-4-carboxamide(2-) in the intracellular. IMP 1,2-hydrolase (decyclizing) (EC 2.1.2.3, 3.5.4.10), encoded by SynWH7803_0293. KEGG R01127.
- 10-formyltetrahydrofolate(2-) + 5-amino-1-(5-phospho-D-ribosyl)imidazole-4-carboxamide(2-) <=> 5-formamido-1-(5-phospho-D-ribosyl)imidazole-4-carboxamide(2-) + (6S)-5,6,7,8-tetrahydrofolate in the intracellular. 10-Formyltetrahydrofolate:5'-phosphoribosyl-5-amino-4-imidazolecarboxamide formyltransferase (EC 2.1.2.3), encoded by SynWH7803_0293 or SynWH7803_1254 or SynWH7803_2526. KEGG R04560.
- ATP + 5-amino-1-(5-phospho-D-ribosyl)imidazole-4-carboxamide(2-) + formate <=> 5-formamido-1-(5-phospho-D-ribosyl)imidazole-4-carboxamide(2-) + ADP + phosphate in the intracellular. 5-formaminoimidazole-4-carboxamide-1-beta-D-ribofuranosyl 5'-monophosphate synthetase (EC 6.3.4.-), encoded by SynWH7803_0293. KEGG R06975.
- H(+) + N(2)-formyl-N(1)-(5-phospho-D-ribosyl)glycinamide(2-) + (6S)-5,6,7,8-tetrahydrofolate <=> 10-formyltetrahydrofolate(2-) + N(1)-(5-phospho-D-ribosyl)glycinamide(1-) in the intracellular. 10-Formyltetrahydrofolate:5'-phosphoribosylglycinamide formyltransferase (EC 2.1.2.2), encoded by SynWH7803_1254 or SynWH7803_2526 or SynWH7803_0293. KEGG R04325.
- H(+) + N(1)-(5-phospho-D-ribosyl)glycinamide(1-) + ADP + phosphate <=> glycine + ATP + 5-phosphonato-D-ribosylaminium(1-) in the intracellular. 5-Phospho-D-ribosylamine:glycine ligase (ADP-forming) (EC 6.3.4.13), encoded by SynWH7803_1962. KEGG R04144.
- H2O + GTP <=> H(+) + diphosphate(3-) + GMP(3-) in the intracellular. GTP diphosphohydrolase (diphosphate-forming) (EC 3.5.4.25, 3.6.1.19, 3.6.1.55, 3.6.1.8, 3.6.1.9), encoded by SynWH7803_0277 or SynWH7803_2449. KEGG R00426.
- guanosine + phosphate <=> GMP(3-) + H2O in the intracellular. Guanosine 5'-monophosphate phosphohydrolase (EC 3.1.3.1, 3.1.3.2, 3.1.3.25, 3.1.3.31, 3.1.3.5, 3.1.3.6, 3.6.1.11), encoded by SynWH7803_1713. KEGG R01227.
- guanine + 5-phosphoribosyl diphosphate <=> diphosphate(3-) + GMP(3-) in the intracellular. GMP:diphosphate 5-phospho-alpha-D-ribosyltransferase (EC 2.4.2.22, 2.4.2.7, 2.4.2.8), encoded by SynWH7803_1444. KEGG R01229.
- H(+) + diphosphate(3-) + 5'-xanthylate(2-) <=> XTP(3-) + H2O in the intracellular. XTP pyrophosphohydrolase (EC 3.6.1.-, 3.6.1.19), encoded by SynWH7803_0277 or SynWH7803_2449. KEGG R02720.
- dITP + H2O <=> H(+) + diphosphate(3-) + dIMP in the intracellular. 2'-Deoxyinosine-5'-triphosphate pyrophosphohydrolase (EC 3.6.1.-, 3.6.1.19), encoded by SynWH7803_0277 or SynWH7803_2449. KEGG R03531.
- diphosphate(3-) + 3',5'-cyclic GMP(1-) <=> GTP in the intracellular. GTP diphosphate-lyase (cyclizing; 3',5'-cyclic-GMP-forming) (EC 4.6.1.1, 4.6.1.2), encoded by SynWH7803_2394. KEGG R00434.
- 5-phosphoribosyl diphosphate + 5-amino-4-imidazolecarboxyamide <=> diphosphate(3-) + 5-amino-1-(5-phospho-D-ribosyl)imidazole-4-carboxamide(2-) in the intracellular. 1-(5'-Phosphoribosyl)-5-amino-4-imidazolecarboxamide:pyrophosphate phosphoribosyltransferase (EC 2.4.2.7), encoded by SynWH7803_1444. KEGG R04378.
- (2S)-2-[5-amino-1-(5-O-phosphonato-beta-D-ribosyl)imidazole-4-carboxamido]succinate <=> 5-amino-1-(5-phospho-D-ribosyl)imidazole-4-carboxamide(2-) + fumarate(2-) in the intracellular. 1-(5'-Phosphoribosyl)-5-amino-4-(N-succinocarboxamide)-imidazole AMP-lyase (EC 4.3.2.2), encoded by SynWH7803_2038. KEGG R04559.
- H(+) + GTP + ADP <=> ATP + GDP(2-) in the intracellular. ATP:GDP phosphotransferase (EC 2.7.4.6, 2.7.4.8), encoded by SynWH7803_2388 or SynWH7803_1218. KEGG R00330.
- H2O + 5'-xanthylate(2-) <=> xanthosine + phosphate in the intracellular. Xanthosine 5'-phosphate phosphohydrolase (EC 3.1.3.5), encoded by SynWH7803_1713. KEGG R02719.
- H(+) + AMP + 5-phosphoribosyl diphosphate <=> ATP + D-ribose 5-phosphate in the intracellular. ATP:D-ribose-5-phosphate diphosphotransferase (EC 2.7.6.1), encoded by SynWH7803_1553. KEGG R01049.
- alpha-D-ribose 1-phosphate(2-) <=> D-ribose 5-phosphate in the intracellular. D-Ribose 1,5-phosphomutase (EC 5.4.2.2, 5.4.2.7), encoded by SynWH7803_2164. KEGG R01057.
- H2O + ADP-D-ribose <=> 2 H(+) + AMP + D-ribose 5-phosphate in the intracellular. ADP-ribose ribophosphohydrolase (EC 3.6.1.-, 3.6.1.13, 3.6.1.21, 3.6.1.53), encoded by SynWH7803_0261. KEGG R01054.
- H(+) + (2S)-2-[5-amino-1-(5-O-phosphonato-beta-D-ribosyl)imidazole-4-carboxamido]succinate + ADP + phosphate <=> ATP + L-aspartate(1-) + 5-amino-1-(5-phosphonato-D-ribosyl)imidazole-4-carboxylate in the intracellular. 1-(5-Phosphoribosyl)-5-amino-4-carboxyimidazole:L-aspartate ligase (ADP-forming) (EC 6.3.2.6), encoded by SynWH7803_1960. KEGG R04591.
- 5-amino-1-(5-phosphonato-D-ribosyl)imidazole-4-carboxylate <=> 5-carboxylatoamino-1-(5-O-phosphonato-D-ribosyl)imidazole(3-) in the intracellular. 5-carboxyamino-1-(5-phospho-D-ribosyl)imidazole carboxymutase (EC 5.4.99.18), encoded by SynWH7803_2304. KEGG R07405.
- ATP + ADP <=> ATP + ADP in the intracellular. ATP:ADP phosphatransferase (EC 2.4.2.12, 2.7.4.6, 3.6.4.10), encoded by SynWH7803_2388 or SynWH7803_1218. KEGG R00124.
- AMP + ATP <=> 2 ADP in the intracellular. ATP:AMP phosphotransferase (EC 2.7.4.3), encoded by SynWH7803_0415. KEGG R00127.
- H(+) + ATP + IDP <=> ITP(3-) + ADP in the intracellular. ATP:IDP phosphotransferase (EC 2.7.4.6), encoded by SynWH7803_2388. KEGG R00722.
- 2 H(+) + guanosine 3',5'-bis(diphosphate) + phosphate <=> H(+) + guanosine 3'-diphosphate 5'-triphosphate + H2O in the intracellular. guanosine 3'-diphosphate 5'-triphosphate 5'-phosphohydrolase (EC 3.6.1.11, 3.6.1.40), encoded by SynWH7803_1855. KEGG R03409.
- dIDP + ATP <=> dITP + ADP in the intracellular. ATP:dIDP phosphotransferase (EC 2.7.4.6), encoded by SynWH7803_2388. KEGG R03530.
- H(+) + ATP + ADP <=> P(1),P(4)-bis(5'-adenosyl) tetraphosphate(4-) + phosphate in the intracellular. ADP:ATP adenylyltransferase (EC 2.7.7.53), encoded by SynWH7803_1283. KEGG R00126.
- H(+) + AMP + ADP <=> adenosine + ATP in the intracellular. ATP:adenosine 5'-phosphotransferase (EC 2.7.1.20, 2.7.1.74), encoded by SynWH7803_1713. KEGG R00185.
- adenosine + phosphate <=> AMP + H2O in the intracellular. Adenosine 5'-monophosphate phosphohydrolase (EC 3.1.3.1, 3.1.3.2, 3.1.3.31, 3.1.3.5, 3.1.3.6, 3.6.1.11, 3.6.1.5, 3.6.1.9), encoded by SynWH7803_1713. KEGG R00183.

Genes: SynWH7803_1218, SynWH7803_2388, SynWH7803_1553, SynWH7803_2164, SynWH7803_1496, SynWH7803_0004, SynWH7803_1962, SynWH7803_1254, SynWH7803_2526, SynWH7803_0293, SynWH7803_0472, SynWH7803_2038, SynWH7803_1960, SynWH7803_1908, SynWH7803_2394, SynWH7803_0411, SynWH7803_1989, SynWH7803_2060, SynWH7803_2061, SynWH7803_2062, SynWH7803_0001, SynWH7803_0062, SynWH7803_0082, SynWH7803_1043, SynWH7803_1067, SynWH7803_1617, SynWH7803_2243, SynWH7803_0415, SynWH7803_0620, SynWH7803_1713, SynWH7803_1444, SynWH7803_1591, SynWH7803_0048, SynWH7803_1846, SynWH7803_1283, SynWH7803_2342, SynWH7803_1855, SynWH7803_0354, SynWH7803_2302, SynWH7803_1909, SynWH7803_0003, SynWH7803_1141, SynWH7803_1142, SynWH7803_0277, SynWH7803_2449, SynWH7803_0261, SynWH7803_1206, SynWH7803_2304

Subsystem: Purine metabolism